EMBL GEMs Vibrio campbellii ATCC BAA 1116 ATCC BAA 1116 BB120: Glycerolipid metabolism
Organism: Vibrio campbellii ATCC BAA 1116 ATCC BAA 1116 BB120
3 reactions and 4 genes.
The model file names no subsystems; reactions are grouped by the subsystem or pathway that their identifiers have in BiGG, VMH, KEGG or MetaCyc, so a group may be only a fragment of its pathway.

reaction | equation | compartment | EC | gene rule | PMID
Alcohol dehydrogenase  glycerol  NADP | D-Glyceraldehyde + H+ + NADPH -> Glycerol + NADP+ | cytosol | 1.1.1.72 | WP_012127035.1 | -
Dihydroxyacetone kinase | ATP + Dihydroxyacetone -> ADP + Dihydroxyacetone phosphate + H+ | cytosol | 2.7.1.29 | WP_012129734.1 | -
D-Glyceraldehyde dehydrogenase | D-Glyceraldehyde + H2O + NAD+ -> (R)-Glycerate + 2 H+ + NADH | cytosol | 1.2.1.3 | WP_012128072.1 or WP_021017741.1 | -

Genes: WP_012127035.1, WP_012129734.1, WP_012128072.1, WP_021017741.1